One subsystem of Achromobacter xylosoxidans GCA_000508285.1 (cristalzucsd/Achromobacter_xylosoxidans), a genome-scale metabolic model of Achromobacter xylosoxidans: 260 reactions and 218 genes (part 2 of 2).
The model file names no subsystems; reactions are grouped by the subsystem or pathway that their identifiers have in BiGG, VMH, KEGG or MetaCyc, so a group may be only a fragment of its pathway.

129. Phosphatidylethanolamine transport via ABC system (n-C18:0, periplasm)
   ATP [cytoplasm] + H2O [cytoplasm] + Phosphatidylethanolamine (dioctadecanoyl, n-C18:0) [cytoplasm] → H+ [cytoplasm] + ADP [cytoplasm] + Phosphate [cytoplasm] + Phosphatidylethanolamine (dioctadecanoyl, n-C18:0) [periplasm]
   Genes: G_AHC46371__46__1 [AHC46371.1]

130. Thiol:disulfide reductase (DsbC)
   Fused thiol:disulfide interchange protein (reduced) [cytoplasm] + Protein disulfide isomerase II (oxidized) [periplasm] → Fused thiol:disulfide interchange protein (oxidized) [cytoplasm] + Protein disulfide isomerase II (reduced) [periplasm]
   Genes: G_AHC44847__46__1 [AHC44847.1]

131. Phosphatidylethanolamine transport via ABC system (n-C18:1, periplasm)
   ATP [cytoplasm] + Phosphatidylethanolamine (dioctadec-11-enoyl, n-C18:1) [cytoplasm] + H2O [cytoplasm] → H+ [cytoplasm] + ADP [cytoplasm] + Phosphate [cytoplasm] + Phosphatidylethanolamine (dioctadec-11-enoyl, n-C18:1) [periplasm]
   Genes: G_AHC46371__46__1 [AHC46371.1]

132. Thiol:disulfide reductase (DsbG)
   Fused thiol:disulfide interchange protein (reduced) [cytoplasm] + Periplasmic disulfide isomerase/thiol-disulphide oxidase (oxidized) [periplasm] → Fused thiol:disulfide interchange protein (oxidized) [cytoplasm] + Periplasmic disulfide isomerase/thiol-disulphide oxidase (reduced) [periplasm]
   Genes: G_AHC49690__46__1 [AHC49690.1] or G_AHC50426__46__1 [AHC50426.1]

133. 5-Dehydro-D-gluconate transport via proton symport, reversible (periplasm)
   H+ [periplasm] + 5-Dehydro-D-gluconate [periplasm] ⇌ H+ [cytoplasm] + 5-Dehydro-D-gluconate [cytoplasm]
   Genes: G_AHC44642__46__1 [AHC44642.1]

134. L-alanine transport in via sodium symport (periplasm)
   Sodium [periplasm] + L-Alanine [periplasm] → L-Alanine [cytoplasm] + Sodium [cytoplasm]

135. Na+/Propionate symporter (periplasm)
   Sodium [periplasm] + Propionate (n-C3:0) [periplasm] → Propionate (n-C3:0) [cytoplasm] + Sodium [cytoplasm]
   Genes: G_AHC48343__46__1 [AHC48343.1]

136. D-Malate transport via proton symport (2 H) (periplasm)
   2 H+ [periplasm] + D-Malate [periplasm] → 2 H+ [cytoplasm] + D-Malate [cytoplasm]
   Genes: G_AHC46381__46__1 [AHC46381.1]

137. Fructoselysine transport via proton symport (periplasm)
   H+ [periplasm] + Fructoselysine [periplasm] → H+ [cytoplasm] + Fructoselysine [cytoplasm]
   Genes: G_AHC47171__46__1 [AHC47171.1]

138. Psicoselysine transport via proton symport (periplasm)
   H+ [periplasm] + Psicoselysine [periplasm] → H+ [cytoplasm] + Psicoselysine [cytoplasm]
   Genes: G_AHC47171__46__1 [AHC47171.1]

139. Methanol reversible transport via diffusion (periplasm)
   Methanol [periplasm] ⇌ Methanol [cytoplasm]
   Genes: none (spontaneous)

140. Ethanol reversible transport via diffusion (periplasm)
   Ethanol [periplasm] ⇌ Ethanol [cytoplasm]
   Genes: none (spontaneous)

141. 2-Deoxy-D-glucose transport via PEP:Pyr PTS (periplasm)
   Phosphoenolpyruvate [cytoplasm] + 2 Deoxy D glucose [periplasm] → 2 Deoxy D glucose 6 phosphate [cytoplasm] + Pyruvate [cytoplasm]
   Genes: G_AHC46544__46__1 [AHC46544.1]

142. Arbutin transport via PEP:Pyr PTS (periplasm)
   Phosphoenolpyruvate [cytoplasm] + Arbutin [periplasm] → Arbutin 6-phosphate [cytoplasm] + Pyruvate [cytoplasm]
   Genes: G_AHC46544__46__1 [AHC46544.1]

143. Dimethyl sulfoxide transport via diffusion (periplasm)
   Dimethyl sulfoxide [periplasm] ⇌ Dimethyl sulfoxide [cytoplasm]
   Genes: none (spontaneous)

144. Pyridoxal import
   Pyridoxal [periplasm] → Pyridoxal [cytoplasm]

145. Na+/ 2,3-Dioxo-L-gulonate symport (periplasm)
   Sodium [periplasm] + 2,3-Dioxo-L-gulonate [periplasm] → 2,3-Dioxo-L-gulonate [cytoplasm] + Sodium [cytoplasm]
   Genes: G_AHC46518__46__1 [AHC46518.1] and G_AHC46517__46__1 [AHC46517.1]

146. F- efflux transport
   Fluoride [cytoplasm] → Fluoride [periplasm]
   Genes: G_AHC46497__46__1 [AHC46497.1]

147. L-tryptophan transport out (periplasm)
   L-Tryptophan [cytoplasm] → L-Tryptophan [periplasm]
   Genes: G_AHC46300__46__1 [AHC46300.1]

148. L-tyrosine transport out (periplasm)
   L-Tyrosine [cytoplasm] → L-Tyrosine [periplasm]
   Genes: G_AHC46300__46__1 [AHC46300.1]

149. L-phenylalanine transport out (periplasm)
   L-Phenylalanine [cytoplasm] → L-Phenylalanine [periplasm]
   Genes: G_AHC46300__46__1 [AHC46300.1]

150. Quinate transport (periplasm)
   Quinate [periplasm] ⇌ Quinate [cytoplasm]

151. Sn-Glycerol 2-phosphate transport via ABC system (periplasm)
   ATP [cytoplasm] + Glycerol 2-phosphate [periplasm] + H2O [cytoplasm] → H+ [cytoplasm] + ADP [cytoplasm] + Phosphate [cytoplasm] + Glycerol 2-phosphate [cytoplasm]
   Genes: G_AHC47220__46__1 [AHC47220.1] and G_AHC47217__46__1 [AHC47217.1] and G_AHC47218__46__1 [AHC47218.1] and G_AHC47219__46__1 [AHC47219.1]

152. Cystine efflux transport
   L Cystine [cytoplasm] → L Cystine [periplasm]
   Genes: G_AHC45959__46__1 [AHC45959.1]

153. 4-hydroxybenzoate transport out via antiporter
   H+ [periplasm] + 4-Hydroxybenzoate [cytoplasm] → H+ [cytoplasm] + 4-Hydroxybenzoate [periplasm]
   Genes: G_AHC47625__46__1 [AHC47625.1]

154. L-isoleucine reversible transport via proton symport (periplasm)
   H+ [periplasm] + L-Isoleucine [periplasm] → H+ [cytoplasm] + L-Isoleucine [cytoplasm]

155. 1-O-methyl-Beta-D-glucuronate transport via proton symport (periplasm)
   H+ [periplasm] + 1-O-methyl-Beta-D-glucuronate [periplasm] → 1-O-methyl-Beta-D-glucuronate [cytoplasm] + H+ [cytoplasm]

156. Copper transport out via permease (no H+)
   Cu+ [cytoplasm] → Cu+ [periplasm]
   Genes: G_AHC46828__46__1 [AHC46828.1] or G_AHC49144__46__1 [AHC49144.1] or G_AHC44649__46__1 [AHC44649.1] or G_AHC49144__46__1 [AHC49144.1] or G_AHC48886__46__1 [AHC48886.1] or G_AHC48660__46__1 [AHC48660.1] or G_AHC48660__46__1 [AHC48660.1]

157. Uric acid transporter
   H+ [periplasm] + Urate [periplasm] → H+ [cytoplasm] + Urate [cytoplasm]
   Genes: G_AHC49252__46__1 [AHC49252.1] or G_AHC49987__46__1 [AHC49987.1]

158. Methylpshophonic acid abc transporter
   Methylphosphonic acid [periplasm] + ATP [cytoplasm] + H2O [cytoplasm] → H+ [cytoplasm] + Methylphosphonic acid [cytoplasm] + ADP [cytoplasm] + Phosphate [cytoplasm]
   Genes: G_AHC49349__46__1 [AHC49349.1] and G_AHC49351__46__1 [AHC49351.1] and (G_AHC49350__46__1 [AHC49350.1] or G_AHC49350__46__1 [AHC49350.1])

159. L-valine reversible transport via proton symport (periplasm)
   L-Valine [periplasm] + H+ [periplasm] → H+ [cytoplasm] + L-Valine [cytoplasm]

160. (S)-Propane-1,2-diol facilitated transport (periplasm)
   (S)-Propane-1,2-diol [periplasm] ⇌ (S)-Propane-1,2-diol [cytoplasm]

161. Fumarate transport via proton symport (3 H) (periplasm)
   Fumarate [periplasm] + 3 H+ [periplasm] → 3 H+ [cytoplasm] + Fumarate [cytoplasm]

162. 2-Acyl-sn-glycero-3-phosphatidate (n-C14:1) transporter via facilitated diffusion (periplasm)
   2-tetradec-7-enoyl-sn-glycerol 3-phosphate [periplasm] → 2-tetradec-7-enoyl-sn-glycerol 3-phosphate [cytoplasm]
   Genes: G_AHC45868__46__1 [AHC45868.1]

163. 2-Acyl-sn-glycero-3-phosphatidate (n-C18:0) transporter via facilitated diffusion (periplasm)
   2-octadecanoyl-sn-glycerol 3-phosphate [periplasm] → 2-octadecanoyl-sn-glycerol 3-phosphate [cytoplasm]
   Genes: G_AHC45868__46__1 [AHC45868.1]

164. 2-Acyl-sn-glycero-3-phosphatidate (n-C16:0) transporter via facilitated diffusion (periplasm)
   2-hexadecanoyl-sn-glycerol 3-phosphate [periplasm] → 2-hexadecanoyl-sn-glycerol 3-phosphate [cytoplasm]
   Genes: G_AHC45868__46__1 [AHC45868.1]

165. 2-Acyl-sn-glycero-3-phosphatidate (n-C14:0) transporter via facilitated diffusion (periplasm)
   2-tetradecanoyl-sn-glycerol 3-phosphate [periplasm] → 2-tetradecanoyl-sn-glycerol 3-phosphate [cytoplasm]
   Genes: G_AHC45868__46__1 [AHC45868.1]

166. 2-Acyl-sn-glycero-3-phosphoethanolamine (n-C18:1) transporter via facilitated diffusion (periplasm)
   2-Acyl-sn-glycero-3-phosphoethanolamine (n-C18:1) [periplasm] → 2-Acyl-sn-glycero-3-phosphoethanolamine (n-C18:1) [cytoplasm]
   Genes: G_AHC45868__46__1 [AHC45868.1]

167. 2-Acyl-sn-glycero-3-phosphoglycerol (n-C12:0) transporter via facilitated diffusion (periplasm)
   2-Acyl-sn-glycero-3-phosphoglycerol (n-C12:0) [periplasm] → 2-Acyl-sn-glycero-3-phosphoglycerol (n-C12:0) [cytoplasm]
   Genes: G_AHC45868__46__1 [AHC45868.1]

168. 2-Acyl-sn-glycero-3-phosphatidate (n-C18:1) transporter via facilitated diffusion (periplasm)
   2-octadec-11-enoyl-sn-glycerol 3-phosphate [periplasm] → 2-octadec-11-enoyl-sn-glycerol 3-phosphate [cytoplasm]
   Genes: G_AHC45868__46__1 [AHC45868.1]

169. 2-Acyl-sn-glycero-3-phosphatidate (n-C16:1) transporter via facilitated diffusion (periplasm)
   2-hexadec-9-enoyl-sn-glycerol 3-phosphate [periplasm] → 2-hexadec-9-enoyl-sn-glycerol 3-phosphate [cytoplasm]
   Genes: G_AHC45868__46__1 [AHC45868.1]

170. 2-Acyl-sn-glycero-3-phosphoethanolamine (n-C16:1) transporter via facilitated diffusion (periplasm)
   2-Acyl-sn-glycero-3-phosphoethanolamine (n-C16:1) [periplasm] → 2-Acyl-sn-glycero-3-phosphoethanolamine (n-C16:1) [cytoplasm]
   Genes: G_AHC45868__46__1 [AHC45868.1]

171. 2-Acyl-sn-glycero-3-phosphoethanolamine (n-C14:1) transporter via facilitated diffusion (periplasm)
   2-Acyl-sn-glycero-3-phosphoethanolamine (n-C14:1) [periplasm] → 2-Acyl-sn-glycero-3-phosphoethanolamine (n-C14:1) [cytoplasm]
   Genes: G_AHC45868__46__1 [AHC45868.1]

172. 2-Acyl-sn-glycero-3-phosphoethanolamine (n-C18:0) transporter via facilitated diffusion (periplasm)
   2-Acyl-sn-glycero-3-phosphoethanolamine (n-C18:0) [periplasm] → 2-Acyl-sn-glycero-3-phosphoethanolamine (n-C18:0) [cytoplasm]
   Genes: G_AHC45868__46__1 [AHC45868.1]

173. 2-Acyl-sn-glycero-3-phosphoethanolamine (n-C16:0) transporter via facilitated diffusion (periplasm)
   2-Acyl-sn-glycero-3-phosphoethanolamine (n-C16:0) [periplasm] → 2-Acyl-sn-glycero-3-phosphoethanolamine (n-C16:0) [cytoplasm]
   Genes: G_AHC45868__46__1 [AHC45868.1]

174. 2-Acyl-sn-glycero-3-phosphoethanolamine (n-C14:0) transporter via facilitated diffusion (periplasm)
   2-Acyl-sn-glycero-3-phosphoethanolamine (n-C14:0) [periplasm] → 2-Acyl-sn-glycero-3-phosphoethanolamine (n-C14:0) [cytoplasm]
   Genes: G_AHC45868__46__1 [AHC45868.1]

175. 2-Acyl-sn-glycero-3-phosphoglycerol (n-C16:0) transporter via facilitated diffusion (periplasm)
   2-Acyl-sn-glycero-3-phosphoglycerol (n-C16:0) [periplasm] → 2-Acyl-sn-glycero-3-phosphoglycerol (n-C16:0) [cytoplasm]
   Genes: G_AHC45868__46__1 [AHC45868.1]

176. 2-Acyl-sn-glycero-3-phosphoglycerol (n-C14:0) transporter via facilitated diffusion (periplasm)
   2-Acyl-sn-glycero-3-phosphoglycerol (n-C14:0) [periplasm] → 2-Acyl-sn-glycero-3-phosphoglycerol (n-C14:0) [cytoplasm]
   Genes: G_AHC45868__46__1 [AHC45868.1]

177. 2-Acyl-sn-glycero-3-phosphoglycerol (n-C18:1) transporter via facilitated diffusion (periplasm)
   2-Acyl-sn-glycero-3-phosphoglycerol (n-C18:1) [periplasm] → 2-Acyl-sn-glycero-3-phosphoglycerol (n-C18:1) [cytoplasm]
   Genes: G_AHC45868__46__1 [AHC45868.1]

178. 2-Acyl-sn-glycero-3-phosphoglycerol (n-C16:1) transporter via facilitated diffusion (periplasm)
   2-Acyl-sn-glycero-3-phosphoglycerol (n-C16:1) [periplasm] → 2-Acyl-sn-glycero-3-phosphoglycerol (n-C16:1) [cytoplasm]
   Genes: G_AHC45868__46__1 [AHC45868.1]

179. 2-Acyl-sn-glycero-3-phosphoglycerol (n-C14:1) transporter via facilitated diffusion (periplasm)
   2-Acyl-sn-glycero-3-phosphoglycerol (n-C14:1) [periplasm] → 2-Acyl-sn-glycero-3-phosphoglycerol (n-C14:1) [cytoplasm]
   Genes: G_AHC45868__46__1 [AHC45868.1]

180. 2-Acyl-sn-glycero-3-phosphoglycerol (n-C18:0) transporter via facilitated diffusion (periplasm)
   2-Acyl-sn-glycero-3-phosphoglycerol (n-C18:0) [periplasm] → 2-Acyl-sn-glycero-3-phosphoglycerol (n-C18:0) [cytoplasm]
   Genes: G_AHC45868__46__1 [AHC45868.1]

181. 2-Acyl-sn-glycero-3-phosphatidate (n-C12:0) transporter via facilitated diffusion (periplasm)
   2-dodecanoyl-sn-glycerol 3-phosphate [periplasm] → 2-dodecanoyl-sn-glycerol 3-phosphate [cytoplasm]
   Genes: G_AHC45868__46__1 [AHC45868.1]

182. 2-Acyl-sn-glycero-3-phosphoethanolamine (n-C12:0) transporter via facilitated diffusion (periplasm)
   2-Acyl-sn-glycero-3-phosphoethanolamine (n-C12:0) [periplasm] → 2-Acyl-sn-glycero-3-phosphoethanolamine (n-C12:0) [cytoplasm]
   Genes: G_AHC45868__46__1 [AHC45868.1]

183. Manganese (Mn+2) transport in via proton symport (periplasm)
   H+ [periplasm] + Manganese [periplasm] → H+ [cytoplasm] + Manganese [cytoplasm]
   Genes: G_AHC48330__46__1 [AHC48330.1]

184. 3-phenylpropionate transport via proton symport, reversible (periplasm)
   Phenylpropanoate [periplasm] + H+ [periplasm] ⇌ H+ [cytoplasm] + Phenylpropanoate [cytoplasm]
   Genes: G_AHC47587__46__1 [AHC47587.1]

185. Transport of poly-?-1,6-N-acetyl-D-glucosamine (poly-?-1,6-N-acetyl-D-glucosamine synthase)
   Poly-?-1,6-N-acetyl-D-glucosamine [cytoplasm] → Poly-?-1,6-N-acetyl-D-glucosamine [periplasm]
   Genes: G_AHC46599__46__1 [AHC46599.1]

186. Coprogen transport via ABC system (periplasm)
   ATP [cytoplasm] + H2O [cytoplasm] + Coprogen [periplasm] → H+ [cytoplasm] + ADP [cytoplasm] + Phosphate [cytoplasm] + Coprogen [cytoplasm]
   Genes: G_AHC49497__46__1 [AHC49497.1] and G_AHC47462__46__1 [AHC47462.1]

187. Xanthosine transport via proton symport (periplasm)
   H+ [periplasm] + Xanthosine [periplasm] ⇌ H+ [cytoplasm] + Xanthosine [cytoplasm]
   Genes: G_AHC44517__46__1 [AHC44517.1]

188. L-galactonate transport via proton symport (periplasm)
   H+ [periplasm] + L-Galactonate [periplasm] → H+ [cytoplasm] + L-Galactonate [cytoplasm]
   Genes: G_AHC49979__46__1 [AHC49979.1]

189. D-galactonate transport via proton symport (periplasm)
   H+ [periplasm] + D-Galactonate [periplasm] → H+ [cytoplasm] + D-Galactonate [cytoplasm]
   Genes: G_AHC49979__46__1 [AHC49979.1]

190. D-glucarate transport via proton symport, reversible (periplasm)
   H+ [periplasm] + D-Glucarate [periplasm] ⇌ H+ [cytoplasm] + D-Glucarate [cytoplasm]
   Genes: G_AHC49979__46__1 [AHC49979.1]

191. D-glycerate transport via proton symport, reversible (periplasm)
   H+ [periplasm] + (R)-Glycerate [periplasm] ⇌ H+ [cytoplasm] + (R)-Glycerate [cytoplasm]
   Genes: G_AHC49979__46__1 [AHC49979.1] or G_AHC49979__46__1 [AHC49979.1]

192. D-galactarte transport via proton symport, reversible (periplasm)
   H+ [periplasm] + D-Galactarate [periplasm] ⇌ H+ [cytoplasm] + D-Galactarate [cytoplasm]
   Genes: G_AHC49979__46__1 [AHC49979.1]

193. Maltose transport via ABC system (periplasm), EC 3.6.3.19
   Maltose [periplasm] + ATP [cytoplasm] + H2O [cytoplasm] → H+ [cytoplasm] + Maltose [cytoplasm] + ADP [cytoplasm] + Phosphate [cytoplasm]
   Genes: G_AHC44537__46__1 [AHC44537.1] and G_AHC45045__46__1 [AHC45045.1] and G_AHC45046__46__1 [AHC45046.1] and G_AHC45100__46__1 [AHC45100.1] and G_AHC45102__46__1 [AHC45102.1] and G_AHC45790__46__1 [AHC45790.1] and G_AHC46432__46__1 [AHC46432.1] and G_AHC46584__46__1 [AHC46584.1] and G_AHC47522__46__1 [AHC47522.1] and G_AHC47426__46__1 [AHC47426.1] and G_AHC47089__46__1 [AHC47089.1] and G_AHC47794__46__1 [AHC47794.1] and G_AHC49256__46__1 [AHC49256.1] and G_AHC49270__46__1 [AHC49270.1] and G_AHC50032__46__1 [AHC50032.1] and G_AHC50033__46__1 [AHC50033.1]

194. Maltohexaose transport via ABC system (periplasm)
   ATP [cytoplasm] + H2O [cytoplasm] + Maltohexaose [periplasm] → H+ [cytoplasm] + ADP [cytoplasm] + Phosphate [cytoplasm] + Maltohexaose [cytoplasm]
   Genes: G_AHC44537__46__1 [AHC44537.1] and G_AHC45045__46__1 [AHC45045.1] and G_AHC45046__46__1 [AHC45046.1] and G_AHC45100__46__1 [AHC45100.1] and G_AHC45102__46__1 [AHC45102.1] and G_AHC45790__46__1 [AHC45790.1] and G_AHC46432__46__1 [AHC46432.1] and G_AHC46584__46__1 [AHC46584.1] and G_AHC47522__46__1 [AHC47522.1] and G_AHC47426__46__1 [AHC47426.1] and G_AHC47089__46__1 [AHC47089.1] and G_AHC47794__46__1 [AHC47794.1] and G_AHC49256__46__1 [AHC49256.1] and G_AHC49270__46__1 [AHC49270.1] and G_AHC50032__46__1 [AHC50032.1] and G_AHC50033__46__1 [AHC50033.1]

195. Maltotriose transport via ABC system (periplasm), EC 3.6.3
   ATP [cytoplasm] + Maltotriose [periplasm] + H2O [cytoplasm] → H+ [cytoplasm] + ADP [cytoplasm] + Phosphate [cytoplasm] + Maltotriose [cytoplasm]
   Genes: G_AHC44537__46__1 [AHC44537.1] and G_AHC45045__46__1 [AHC45045.1] and G_AHC45046__46__1 [AHC45046.1] and G_AHC45100__46__1 [AHC45100.1] and G_AHC45102__46__1 [AHC45102.1] and G_AHC45790__46__1 [AHC45790.1] and G_AHC46432__46__1 [AHC46432.1] and G_AHC46584__46__1 [AHC46584.1] and G_AHC47522__46__1 [AHC47522.1] and G_AHC47426__46__1 [AHC47426.1] and G_AHC47089__46__1 [AHC47089.1] and G_AHC47794__46__1 [AHC47794.1] and G_AHC49256__46__1 [AHC49256.1] and G_AHC49270__46__1 [AHC49270.1] and G_AHC50032__46__1 [AHC50032.1] and G_AHC50033__46__1 [AHC50033.1]

196. Maltotetraose transport via ABC system (periplasm), EC 3.6.3
   Maltotetraose [periplasm] + ATP [cytoplasm] + H2O [cytoplasm] → H+ [cytoplasm] + ADP [cytoplasm] + Phosphate [cytoplasm] + Maltotetraose [cytoplasm]
   Genes: G_AHC44537__46__1 [AHC44537.1] and G_AHC45045__46__1 [AHC45045.1] and G_AHC45046__46__1 [AHC45046.1] and G_AHC45100__46__1 [AHC45100.1] and G_AHC45102__46__1 [AHC45102.1] and G_AHC45790__46__1 [AHC45790.1] and G_AHC46432__46__1 [AHC46432.1] and G_AHC46584__46__1 [AHC46584.1] and G_AHC47522__46__1 [AHC47522.1] and G_AHC47426__46__1 [AHC47426.1] and G_AHC47089__46__1 [AHC47089.1] and G_AHC47794__46__1 [AHC47794.1] and G_AHC49256__46__1 [AHC49256.1] and G_AHC49270__46__1 [AHC49270.1] and G_AHC50032__46__1 [AHC50032.1] and G_AHC50033__46__1 [AHC50033.1]

197. Protoheme transport via ABC system (periplasm), EC 3.6.3.41
   ATP [cytoplasm] + H2O [cytoplasm] + Protoheme [cytoplasm] → H+ [cytoplasm] + Protoheme [periplasm] + ADP [cytoplasm] + Phosphate [cytoplasm]
   Genes: (G_AHC46701__46__1 [AHC46701.1] or G_AHC46703__46__1 [AHC46703.1]) and G_AHC46705__46__1 [AHC46705.1] and G_AHC46704__46__1 [AHC46704.1] and G_AHC46703__46__1 [AHC46703.1]

198. Thiamine transport via ABC system (periplasm)
   ATP [cytoplasm] + H2O [cytoplasm] + Thiamin [periplasm] → H+ [cytoplasm] + ADP [cytoplasm] + Phosphate [cytoplasm] + Thiamin [cytoplasm]
   Genes: G_AHC44507__46__1 [AHC44507.1]

199. D-xylose transport via ABC system (periplasm)
   ATP [cytoplasm] + D-Xylose [periplasm] + H2O [cytoplasm] → H+ [cytoplasm] + ADP [cytoplasm] + Phosphate [cytoplasm] + D-Xylose [cytoplasm]
   Genes: G_AHC49099__46__1 [AHC49099.1] and G_AHC49100__46__1 [AHC49100.1] and G_AHC49101__46__1 [AHC49101.1]

200. D-allose transport via ABC system (periplasm)
   D-Allose [periplasm] + ATP [cytoplasm] + H2O [cytoplasm] → H+ [cytoplasm] + D-Allose [cytoplasm] + ADP [cytoplasm] + Phosphate [cytoplasm]
   Genes: G_AHC49100__46__1 [AHC49100.1]

201. Na+/Proline-L symporter (periplasm)
   Sodium [periplasm] + L-Proline [periplasm] → L-Proline [cytoplasm] + Sodium [cytoplasm]
   Genes: G_AHC44742__46__1 [AHC44742.1]

202. Adenosylcobalamin transport via ABC system (periplasm)
   ATP [cytoplasm] + Adenosylcobalamin [periplasm] + H2O [cytoplasm] → Adenosylcobalamin [cytoplasm] + H+ [cytoplasm] + ADP [cytoplasm] + Phosphate [cytoplasm]
   Genes: G_AHC49497__46__1 [AHC49497.1] and G_AHC49496__46__1 [AHC49496.1]

203. D-ribose transport via ABC system (periplasm), EC 3.6.3.17
   ATP [cytoplasm] + D-Ribose [periplasm] + H2O [cytoplasm] → H+ [cytoplasm] + D-Ribose [cytoplasm] + ADP [cytoplasm] + Phosphate [cytoplasm]
   Genes: G_AHC49101__46__1 [AHC49101.1] and G_AHC49100__46__1 [AHC49100.1]

204. D-galactose transport via ABC system (periplasm), EC 3.6.3.17
   D-Galactose [periplasm] + ATP [cytoplasm] + H2O [cytoplasm] → H+ [cytoplasm] + ADP [cytoplasm] + Phosphate [cytoplasm] + D-Galactose [cytoplasm]
   Genes: G_AHC49101__46__1 [AHC49101.1] and G_AHC49100__46__1 [AHC49100.1]

205. Arsenite efflux via ATP hydrolysis (periplasm), EC 3.6.3.16
   Arsenite [cytoplasm] + ATP [cytoplasm] + H2O [cytoplasm] → H+ [cytoplasm] + ADP [cytoplasm] + Phosphate [cytoplasm] + Arsenite [periplasm]
   Genes: G_AHC48998__46__1 [AHC48998.1]

206. Cellobiose transport via PEPPyr PTS
   Phosphoenolpyruvate [cytoplasm] + Cellobiose [extracellular] → 6-Phospho-beta-D-glucosyl-(1,4)-D-glucose [cytoplasm] + Pyruvate [cytoplasm]
   Genes: G_AHC46544__46__1 [AHC46544.1] and G_AHC49579__46__1 [AHC49579.1]

207. D-glucose transport via ABC system (periplasm), EC 3.6.3.17
   ATP [cytoplasm] + H2O [cytoplasm] + D-Glucose [periplasm] → H+ [cytoplasm] + ADP [cytoplasm] + Phosphate [cytoplasm] + D-Glucose [cytoplasm]
   Genes: G_AHC49100__46__1 [AHC49100.1] and G_AHC49101__46__1 [AHC49101.1]

208. Orotate transport via proton symport (2 H) (periplasm)
   2 H+ [periplasm] + Orotate [periplasm] → 2 H+ [cytoplasm] + Orotate [cytoplasm]
   Genes: G_AHC49657__46__1 [AHC49657.1]

209. Chitobiose transport via PEP:Pyr PTS (periplasm)
   N,N'-diacetylchitobiose [periplasm] + Phosphoenolpyruvate [cytoplasm] → Diacetylchitobiose-6-phosphate [cytoplasm] + Pyruvate [cytoplasm]
   Genes: G_AHC46544__46__1 [AHC46544.1] and G_AHC49579__46__1 [AHC49579.1]

210. Autoinducer-2 ABC transporter
   (2R,4S)-2-methyl-2,3,3,4-tetrahydroxytetrahydrofuran [periplasm] + ATP [cytoplasm] + H2O [cytoplasm] → H+ [cytoplasm] + (2R,4S)-2-methyl-2,3,3,4-tetrahydroxytetrahydrofuran [cytoplasm] + ADP [cytoplasm] + Phosphate [cytoplasm]
   Genes: G_AHC49100__46__1 [AHC49100.1]

211. Guanosine transport out via proton antiport (periplasm)
   H+ [periplasm] + Guanosine [cytoplasm] → H+ [cytoplasm] + Guanosine [periplasm]
   Genes: G_AHC46788__46__1 [AHC46788.1]

212. Allantoin transport in via proton symport (periplasm)
   H+ [periplasm] + Allantoin [periplasm] ⇌ H+ [cytoplasm] + Allantoin [cytoplasm]
   Genes: G_AHC48044__46__1 [AHC48044.1]

213. Ethanesulfonate transport via ABC system (periplasm)
   ATP [cytoplasm] + H2O [cytoplasm] + Ethanesulfonate [periplasm] → H+ [cytoplasm] + ADP [cytoplasm] + Phosphate [cytoplasm] + Ethanesulfonate [cytoplasm]
   Genes: G_AHC44805__46__1 [AHC44805.1] and G_AHC44800__46__1 [AHC44800.1] and G_AHC44798__46__1 [AHC44798.1]

214. Cyanate transport via proton symport (periplasm)
   H+ [periplasm] + Cyanate [periplasm] → H+ [cytoplasm] + Cyanate [cytoplasm]
   Genes: G_AHC49586__46__1 [AHC49586.1]

215. 3-hydroxycinnamic acid transport via proton symport, reversible (periplasm)
   H+ [periplasm] + 3-hydroxycinnamic acid [periplasm] ⇌ H+ [cytoplasm] + 3-hydroxycinnamic acid [cytoplasm]
   Genes: G_AHC49237__46__1 [AHC49237.1]

216. 3-(3-hydroxyphenyl)propionate transport via proton symport, reversible (periplasm)
   H+ [periplasm] + 3-(3-hydroxy-phenyl)propionate [periplasm] ⇌ H+ [cytoplasm] + 3-(3-hydroxy-phenyl)propionate [cytoplasm]
   Genes: G_AHC49237__46__1 [AHC49237.1]

217. Deoxyuridine transport in via proton symport (periplasm)
   H+ [periplasm] + Deoxyuridine [periplasm] → Deoxyuridine [cytoplasm] + H+ [cytoplasm]
   Genes: G_AHC48432__46__1 [AHC48432.1]

218. L-xylulose transport in via proton symport (periplasm)
   H+ [periplasm] + L-Xylulose [periplasm] → H+ [cytoplasm] + L-Xylulose [cytoplasm]
   Genes: G_AHC49807__46__1 [AHC49807.1] and G_AHC46518__46__1 [AHC46518.1] and G_AHC46517__46__1 [AHC46517.1]

219. D-xylose transport in via proton symport (periplasm)
   H+ [periplasm] + D-Xylose [periplasm] → H+ [cytoplasm] + D-Xylose [cytoplasm]
   Genes: G_AHC47783__46__1 [AHC47783.1]

220. Deoxyinosine transport in via proton symport (periplasm)
   Deoxyinosine [periplasm] + H+ [periplasm] → H+ [cytoplasm] + Deoxyinosine [cytoplasm]
   Genes: G_AHC48479__46__1 [AHC48479.1]

221. D-alanyl-D-alanine (DalaDala) transport via ABC system (periplasm)
   D-Alanyl-D-alanine [periplasm] + ATP [cytoplasm] + H2O [cytoplasm] → H+ [cytoplasm] + ADP [cytoplasm] + Phosphate [cytoplasm] + D-Alanyl-D-alanine [cytoplasm]

222. D-alanine transport in via proton symport (periplasm)
   H+ [periplasm] + D-Alanine [periplasm] → H+ [cytoplasm] + D-Alanine [cytoplasm]

223. L-threonine transport via ABC system (periplasm)
   ATP [cytoplasm] + L-Threonine [periplasm] + H2O [cytoplasm] → L-Threonine [cytoplasm] + H+ [cytoplasm] + ADP [cytoplasm] + Phosphate [cytoplasm]
   Genes: (G_AHC46238__46__1 [AHC46238.1] or G_AHC47227__46__1 [AHC47227.1] or G_AHC47227__46__1 [AHC47227.1] or G_AHC47141__46__1 [AHC47141.1] or G_AHC48337__46__1 [AHC48337.1] or G_AHC50053__46__1 [AHC50053.1] or G_AHC50089__46__1 [AHC50089.1]) and (G_AHC47226__46__1 [AHC47226.1] or G_AHC47140__46__1 [AHC47140.1] or G_AHC48338__46__1 [AHC48338.1] or G_AHC49116__46__1 [AHC49116.1] or G_AHC50052__46__1 [AHC50052.1] or G_AHC50088__46__1 [AHC50088.1]) and (G_AHC47225__46__1 [AHC47225.1] or G_AHC48339__46__1 [AHC48339.1] or G_AHC50051__46__1 [AHC50051.1]) and (G_AHC47224__46__1 [AHC47224.1] or G_AHC48340__46__1 [AHC48340.1] or G_AHC50050__46__1 [AHC50050.1]) and (G_AHC47223__46__1 [AHC47223.1] or G_AHC47212__46__1 [AHC47212.1])

224. L-threonine efflux transport via proton antiport (periplasm)
   L-Threonine [cytoplasm] + H+ [periplasm] → H+ [cytoplasm] + L-Threonine [periplasm]
   Genes: G_AHC50118__46__1 [AHC50118.1]

225. L-threonine  via sodium symport (periplasm)
   Sodium [periplasm] + L-Threonine [periplasm] → L-Threonine [cytoplasm] + Sodium [cytoplasm]
   Genes: G_AHC47355__46__1 [AHC47355.1]

226. L-threonine reversible transport via proton symport (periplasm)
   H+ [periplasm] + L-Threonine [periplasm] → L-Threonine [cytoplasm] + H+ [cytoplasm]
   Genes: G_AHC46797__46__1 [AHC46797.1] or G_AHC46950__46__1 [AHC46950.1]

227. L-arginine transport via ABC system (periplasm), EC 3.6.3.21
   ATP [cytoplasm] + H2O [cytoplasm] + L-Arginine [periplasm] → H+ [cytoplasm] + L-Arginine [cytoplasm] + ADP [cytoplasm] + Phosphate [cytoplasm]
   Genes: (G_AHC46992__46__1 [AHC46992.1] and G_AHC49517__46__1 [AHC49517.1] and G_AHC49516__46__1 [AHC49516.1]) or (G_AHC48322__46__1 [AHC48322.1] and G_AHC49517__46__1 [AHC49517.1] and G_AHC47464__46__1 [AHC47464.1] and G_AHC46992__46__1 [AHC46992.1] and G_AHC47463__46__1 [AHC47463.1])

228. L-arginine transport out via proton antiport (cytoplasm to periplasm)
   L-Arginine [cytoplasm] + H+ [periplasm] → H+ [cytoplasm] + L-Arginine [periplasm]
   Genes: G_AHC49178__46__1 [AHC49178.1] or G_AHC50247__46__1 [AHC50247.1]

229. Arginine/agmatine antiport (periplasm)
   Agmatine [cytoplasm] + L-Arginine [periplasm] ⇌ L-Arginine [cytoplasm] + Agmatine [periplasm]
   Genes: G_AHC45402__46__1 [AHC45402.1]

230. Choline transport via ABC system (periplasm)
   ATP [cytoplasm] + Choline [periplasm] + H2O [cytoplasm] → H+ [cytoplasm] + Choline [cytoplasm] + ADP [cytoplasm] + Phosphate [cytoplasm]
   Genes: G_AHC49108__46__1 [AHC49108.1] and G_AHC49107__46__1 [AHC49107.1] and G_AHC49106__46__1 [AHC49106.1]

231. Choline transport via proton antiport (periplasm)
   H+ [periplasm] + Choline [cytoplasm] → H+ [cytoplasm] + Choline [periplasm]
   Genes: G_AHC45705__46__1 [AHC45705.1]

232. Choline transport via proton symport (periplasm)
   H+ [periplasm] + Choline [periplasm] → H+ [cytoplasm] + Choline [cytoplasm]
   Genes: G_AHC45820__46__1 [AHC45820.1]

233. L-cysteine export via ABC system (cytoplasm to periplasm), EC 3.6.3.21
   L-Cysteine [cytoplasm] + ATP [cytoplasm] + H2O [cytoplasm] → H+ [cytoplasm] + ADP [cytoplasm] + Phosphate [cytoplasm] + L-Cysteine [periplasm]
   Genes: G_AHC46781__46__1 [AHC46781.1] and G_AHC50203__46__1 [AHC50203.1]

234. L-cysteine uptake via ABC system (periplasm), EC 3.6.3.21
   ATP [cytoplasm] + L-Cysteine [periplasm] + H2O [cytoplasm] → H+ [cytoplasm] + ADP [cytoplasm] + Phosphate [cytoplasm] + L-Cysteine [cytoplasm]
   Genes: G_AHC46443__46__1 [AHC46443.1] and G_AHC49516__46__1 [AHC49516.1] and G_AHC49517__46__1 [AHC49517.1]

235. L-cysteine export via facilitated transport
   L-Cysteine [cytoplasm] → L-Cysteine [periplasm]
   Genes: G_AHC44487__46__1 [AHC44487.1] or G_AHC50247__46__1 [AHC50247.1] or G_AHC44564__46__1 [AHC44564.1] or G_AHC44595__46__1 [AHC44595.1] or G_AHC44624__46__1 [AHC44624.1] or G_AHC45225__46__1 [AHC45225.1] or G_AHC46654__46__1 [AHC46654.1] or G_AHC48538__46__1 [AHC48538.1] or G_AHC48972__46__1 [AHC48972.1] or G_AHC50115__46__1 [AHC50115.1] or G_AHC50175__46__1 [AHC50175.1] or G_AHC50175__46__1 [AHC50175.1]

236. Formate transport via diffusion (cytoplasm to periplasm)
   Formate [cytoplasm] → Formate [periplasm]

237. Formate transport via proton symport (uptake only, periplasm)
   H+ [periplasm] + Formate [periplasm] → H+ [cytoplasm] + Formate [cytoplasm]
   Genes: G_AHC49450__46__1 [AHC49450.1]

238. L-leucine transport via ABC system (periplasm)
   ATP [cytoplasm] + H2O [cytoplasm] + L-Leucine [periplasm] → H+ [cytoplasm] + ADP [cytoplasm] + Phosphate [cytoplasm] + L-Leucine [cytoplasm]
   Genes: (G_AHC46238__46__1 [AHC46238.1] or G_AHC47227__46__1 [AHC47227.1] or G_AHC47227__46__1 [AHC47227.1] or G_AHC47141__46__1 [AHC47141.1] or G_AHC48337__46__1 [AHC48337.1] or G_AHC50053__46__1 [AHC50053.1] or G_AHC50089__46__1 [AHC50089.1]) and (G_AHC47226__46__1 [AHC47226.1] or G_AHC47140__46__1 [AHC47140.1] or G_AHC48338__46__1 [AHC48338.1] or G_AHC49116__46__1 [AHC49116.1] or G_AHC50052__46__1 [AHC50052.1] or G_AHC50088__46__1 [AHC50088.1]) and (G_AHC47225__46__1 [AHC47225.1] or G_AHC48339__46__1 [AHC48339.1] or G_AHC50051__46__1 [AHC50051.1]) and (G_AHC47224__46__1 [AHC47224.1] or G_AHC48340__46__1 [AHC48340.1] or G_AHC50050__46__1 [AHC50050.1]) and (G_AHC47223__46__1 [AHC47223.1] or G_AHC47212__46__1 [AHC47212.1])

239. L-leucine transport out via proton antiport (periplasm)
   H+ [periplasm] + L-Leucine [cytoplasm] → H+ [cytoplasm] + L-Leucine [periplasm]
   Genes: G_AHC48972__46__1 [AHC48972.1]

240. L-methionine transport via ABC system (periplasm)
   ATP [cytoplasm] + L-Methionine [periplasm] + H2O [cytoplasm] → H+ [cytoplasm] + ADP [cytoplasm] + L-Methionine [cytoplasm] + Phosphate [cytoplasm]
   Genes: ((G_AHC44796__46__1 [AHC44796.1] or G_AHC44804__46__1 [AHC44804.1] or G_AHC45314__46__1 [AHC45314.1] or G_AHC47242__46__1 [AHC47242.1] or G_AHC48498__46__1 [AHC48498.1] or G_AHC50108__46__1 [AHC50108.1] or G_AHC50227__46__1 [AHC50227.1]) and (G_AHC44802__46__1 [AHC44802.1] or G_AHC45312__46__1 [AHC45312.1] or G_AHC45312__46__1 [AHC45312.1])) or G_AHC44803__46__1 [AHC44803.1] or G_AHC45313__46__1 [AHC45313.1] or G_AHC48496__46__1 [AHC48496.1]

241. L-methionine tranport out via proton antiport (periplasm)
   H+ [periplasm] + L-Methionine [cytoplasm] → H+ [cytoplasm] + L-Methionine [periplasm]
   Genes: G_AHC48972__46__1 [AHC48972.1]

242. L-serine via sodium symport (periplasm)
   Sodium [periplasm] + L-Serine [periplasm] → L-Serine [cytoplasm] + Sodium [cytoplasm]

243. L-serine export via facilitated transport
   L-Serine [cytoplasm] → L-Serine [periplasm]
   Genes: G_AHC44487__46__1 [AHC44487.1]

244. L-serine reversible transport via proton symport (periplasm)
   H+ [periplasm] + L-Serine [periplasm] → H+ [cytoplasm] + L-Serine [cytoplasm]

245. Glycine betaine transport via ABC system (periplasm)
   ATP [cytoplasm] + H2O [cytoplasm] + Glycine betaine [periplasm] → H+ [cytoplasm] + Glycine betaine [cytoplasm] + ADP [cytoplasm] + Phosphate [cytoplasm]
   Genes: G_AHC49107__46__1 [AHC49107.1]

246. Glycine betaine transport via proton antiport (periplasm)
   Glycine betaine [cytoplasm] + H+ [periplasm] → H+ [cytoplasm] + Glycine betaine [periplasm]
   Genes: G_AHC49107__46__1 [AHC49107.1]

247. Glycine betaine transport via proton symport (periplasm)
   H+ [periplasm] + Glycine betaine [periplasm] → H+ [cytoplasm] + Glycine betaine [cytoplasm]
   Genes: G_AHC45820__46__1 [AHC45820.1]

248. L-lysine transport via ABC system (periplasm), EC 3.6.3.21
   ATP [cytoplasm] + H2O [cytoplasm] + L-Lysine [periplasm] → H+ [cytoplasm] + ADP [cytoplasm] + Phosphate [cytoplasm] + L-Lysine [cytoplasm]
   Genes: G_AHC48322__46__1 [AHC48322.1] and G_AHC49517__46__1 [AHC49517.1] and G_AHC49516__46__1 [AHC49516.1]

249. L-lysine transport out via proton antiport (cytoplasm to periplasm)
   H+ [periplasm] + L-Lysine [cytoplasm] → H+ [cytoplasm] + L-Lysine [periplasm]
   Genes: G_AHC49178__46__1 [AHC49178.1] or G_AHC50247__46__1 [AHC50247.1] or G_AHC44564__46__1 [AHC44564.1] or G_AHC44595__46__1 [AHC44595.1] or G_AHC44624__46__1 [AHC44624.1] or G_AHC45225__46__1 [AHC45225.1] or G_AHC46654__46__1 [AHC46654.1] or G_AHC48538__46__1 [AHC48538.1] or G_AHC48972__46__1 [AHC48972.1] or G_AHC50115__46__1 [AHC50115.1] or G_AHC50175__46__1 [AHC50175.1] or G_AHC50175__46__1 [AHC50175.1]

250. L-lysine transport in via proton symport (periplasm)
   H+ [periplasm] + L-Lysine [periplasm] → H+ [cytoplasm] + L-Lysine [cytoplasm]
   Genes: G_AHC47171__46__1 [AHC47171.1] or G_AHC47634__46__1 [AHC47634.1]

251. Spermidine transport via ABC system (periplasm), EC 3.6.3.31
   ATP [cytoplasm] + Spermidine [periplasm] + H2O [cytoplasm] → H+ [cytoplasm] + ADP [cytoplasm] + Phosphate [cytoplasm] + Spermidine [cytoplasm]
   Genes: (G_AHC46342__46__1 [AHC46342.1] and G_AHC46345__46__1 [AHC46345.1] and G_AHC49154__46__1 [AHC49154.1] and G_AHC46344__46__1 [AHC46344.1]) or G_AHC49155__46__1 [AHC49155.1]

252. Spermidine transport out via proton antiport (periplasm)
   H+ [periplasm] + Spermidine [cytoplasm] → H+ [cytoplasm] + Spermidine [periplasm]
   Genes: G_AHC45705__46__1 [AHC45705.1]

253. Uracil transport in via proton symport (periplasm)
   H+ [periplasm] + Uracil [periplasm] → H+ [cytoplasm] + Uracil [cytoplasm]
   Genes: G_AHC49252__46__1 [AHC49252.1] or G_AHC49252__46__1 [AHC49252.1]

254. Uracil export via facillitated diffusion (periplasm)
   Uracil [cytoplasm] → Uracil [periplasm]

255. Reduced glutathione via ABC system (periplasm)
   ATP [cytoplasm] + H2O [cytoplasm] + Reduced glutathione [periplasm] → H+ [cytoplasm] + Reduced glutathione [cytoplasm] + ADP [cytoplasm] + Phosphate [cytoplasm]
   Genes: G_AHC45976__46__1 [AHC45976.1] and G_AHC45975__46__1 [AHC45975.1] and (G_AHC45973__46__1 [AHC45973.1] or G_AHC45973__46__1 [AHC45973.1] or G_AHC45973__46__1 [AHC45973.1] or G_AHC46853__46__1 [AHC46853.1]) and G_AHC45974__46__1 [AHC45974.1]

256. Glutathione export via ABC system (cytoplasm to periplasm)
   Reduced glutathione [cytoplasm] + ATP [cytoplasm] + H2O [cytoplasm] → H+ [cytoplasm] + ADP [cytoplasm] + Phosphate [cytoplasm] + Reduced glutathione [periplasm]
   Genes: G_AHC50202__46__1 [AHC50202.1] and (G_AHC50203__46__1 [AHC50203.1] or G_AHC50203__46__1 [AHC50203.1])

257. Glycine transport in via proton symport (periplasm)
   H+ [periplasm] + Glycine [periplasm] → H+ [cytoplasm] + Glycine [cytoplasm]
   Genes: G_AHC45820__46__1 [AHC45820.1]

258. Glycine transport via facillitated diffusion
   Glycine [cytoplasm] ⇌ Glycine [periplasm]
   Genes: G_AHC48224__46__1 [AHC48224.1]

259. Inosine transport in via proton symport (periplasm)
   H+ [periplasm] + Inosine [periplasm] → H+ [cytoplasm] + Inosine [cytoplasm]
   Genes: G_AHC44516__46__1 [AHC44516.1] and G_AHC44519__46__1 [AHC44519.1]

260. Inosine transport out via proton antiport (perisplasm)
   H+ [periplasm] + Inosine [cytoplasm] → H+ [cytoplasm] + Inosine [periplasm]
   Genes: G_AHC46788__46__1 [AHC46788.1]

Subsystem: Transport, Inner Membrane